Path2Models BMID000000141931: Benzoate degradation
Organism: Gallionella capsiferriformans (strain ES-2)
9 reactions and 6 genes.
The model assigns no subsystems; reactions are grouped by the KEGG pathway of their KEGG reaction, so a group may be only a fragment of its pathway. Arrows are two-way because the pipeline did not curate directions.

1. Succinyl-CoA:acetyl-CoA C-acyltransferase (MNXR209_i), EC 2.3.1.-, 2.3.1.16, 2.3.1.174
   CoA + 3-oxoadipyl-CoA(5-) ⇌ acetyl-CoA(4-) + succinyl-CoA(5-)  (intracellular)
   Genes: Galf_1859

2. acetaldehyde:NAD+ oxidoreductase (CoA-acetylating) (MNXR353_i), EC 1.2.1.10
   H(+) + NADH(2-) + acetyl-CoA(4-) ⇌ CoA + acetaldehyde + NAD(+)  (intracellular)

3. (S)-3-Hydroxybutanoyl-CoA:NADP+ oxidoreductase (MNXR5688_i), EC 1.1.1.157, 1.1.1.35
   H(+) + acetoacetyl-CoA(4-) + NADPH ⇌ (S)-3-hydroxybutanoyl-CoA(4-) + NADP(+)  (intracellular)
   Genes: Galf_1860

4. 2-Carboxy-2,5-dihydro-5-oxofuran-2-acetate lyase (decyclizing) (MNXR3655_i), EC 5.5.1.2
   H(+) + 3-carboxy-cis,cis-muconate(3-) ⇌ 2-(carboxylatomethyl)-5-oxo-2,5-dihydro-2-furoate(2-)  (intracellular)

5. 4-Carboxymuconolactone carboxy-lyase (MNXR228_i), EC 4.1.1.44
   H(+) + 2-(carboxylatomethyl)-5-oxo-2,5-dihydro-2-furoate(2-) ⇌ CO(2) + 5-oxo-4,5-dihydro-2-furylacetate  (intracellular)
   Genes: MetaCyc_GHXI_1983_MONOMER

6. 4-carboxymethylbut-3-en-4-olide enol-lactonohydrolase (MNXR4008_i), EC 3.1.1.24
   H2O + 5-oxo-4,5-dihydro-2-furylacetate ⇌ H(+) + 3-oxoadipate  (intracellular)

7. Protocatechuate:oxygen 3,4-oxidoreductase (decyclizing) (MNXR4119_i), EC 1.13.11.3
   2 H(+) + 3-carboxy-cis,cis-muconate(3-) ⇌ 3,4-dihydroxybenzoate + dioxygen  (intracellular)

8. cyclohexa-1,5-diene-1-carbonyl-CoA:ferredoxin oxidoreductase (aromatizing, ATP-forming) (MNXR6348_i), EC 1.3.7.8
   reduced ferredoxin + 2 H2O + benzoyl-CoA + 2 ATP ⇌ cyclohexa-1,5-diene-1-carbonyl-CoA(4-) + oxidized ferredoxin + 2 ADP + 2 phosphate  (intracellular)
   Genes: MetaCyc_GHXI_2680_MONOMER

9. R03966 (MNXR59574_i), EC 5.3.2.-, 5.3.2.6
   (3E)-2-oxohex-3-enedioate ⇌ (3E)-2-oxohex-3-enedioate  (intracellular)
   Genes: Galf_0128 or Galf_2414

Genes: Galf_1859, Galf_0128, Galf_2414, Galf_1860, MetaCyc_GHXI_1983_MONOMER, MetaCyc_GHXI_2680_MONOMER